Pathway: Biosynthesis of nucleotide sugars - Rhizobium sp. N1341
KEGG pathway rhn01250
Organism: Rhizobium sp. N1341 (Prokaryotes > Bacteria > Alphaproteobacteria > Rhizobium)
Genes are placed on KEGG's reference pathway by orthology. The organism may not use every step.
Class: Pathway map

[UDP-MurNAc biosynthesis, Fru-6P => UDP-MurNAc (module M00995, complete in this genome)]
1. D-Fructose 6-phosphate => D-Glucosamine 6-phosphate. L-Glutamine + D-Fructose 6-phosphate <=> L-Glutamate + D-Glucosamine 6-phosphate (R00768, EC 2.6.1.16). Catalysed by glutamine---fructose-6-phosphate transaminase (isomerizing): glmS (AMJ98_CH02143), AMJ98_CH04264.
2. D-Glucosamine 6-phosphate => alpha-D-Glucosamine 1-phosphate. alpha-D-Glucosamine 1-phosphate <=> D-Glucosamine 6-phosphate (R02060, EC 5.4.2.10). Catalysed by phosphoglucosamine mutase: glmM (AMJ98_CH03675).
3. alpha-D-Glucosamine 1-phosphate => N-Acetyl-alpha-D-glucosamine 1-phosphate. Acetyl-CoA + alpha-D-Glucosamine 1-phosphate <=> CoA + N-Acetyl-alpha-D-glucosamine 1-phosphate (R05332, EC 2.3.1.157). Catalysed by bifunctional UDP-N-acetylglucosamine pyrophosphorylase / glucosamine-1-phosphate N-acetyltransferase: glmU (AMJ98_CH02142).
4. N-Acetyl-alpha-D-glucosamine 1-phosphate => UDP-N-acetyl-alpha-D-glucosamine. UTP + N-Acetyl-alpha-D-glucosamine 1-phosphate <=> Diphosphate + UDP-N-acetyl-alpha-D-glucosamine (R00416, EC 2.7.7.23). Catalysed by bifunctional UDP-N-acetylglucosamine pyrophosphorylase / glucosamine-1-phosphate N-acetyltransferase: glmU.
5. UDP-N-acetyl-alpha-D-glucosamine => UDP-N-acetyl-3-(1-carboxyvinyl)-D-glucosamine. Phosphoenolpyruvate + UDP-N-acetyl-alpha-D-glucosamine <=> UDP-N-acetyl-3-(1-carboxyvinyl)-D-glucosamine + Orthophosphate (R00660, EC 2.5.1.7). Catalysed by UDP-N-acetylglucosamine 1-carboxyvinyltransferase: murA (AMJ98_CH00611).
6. UDP-N-acetyl-3-(1-carboxyvinyl)-D-glucosamine => UDP-N-acetylmuramate. UDP-N-acetylmuramate + NAD+ <=> UDP-N-acetyl-3-(1-carboxyvinyl)-D-glucosamine + NADH + H+ (R03191, EC 1.3.1.98). Catalysed by UDP-N-acetylmuramate dehydrogenase: murB (AMJ98_CH03011). Alternatively: UDP-N-acetylmuramate + NADP+ <=> UDP-N-acetyl-3-(1-carboxyvinyl)-D-glucosamine + NADPH + H+ (R03192, EC 1.3.1.98). Catalysed by UDP-N-acetylmuramate dehydrogenase: murB.

[UDP-Glc biosynthesis, Glc => UDP-Glc (module M00549, complete in this genome)]
1. alpha-D-Glucose => alpha-D-Glucose 6-phosphate. ATP + alpha-D-Glucose <=> ADP + alpha-D-Glucose 6-phosphate (R01786, EC 2.7.1.2). Catalysed by glucokinase: glk (AMJ98_CH00178).
2. alpha-D-Glucose 6-phosphate => D-Glucose 1-phosphate. D-Glucose 1-phosphate <=> alpha-D-Glucose 6-phosphate (R00959, EC 5.4.2.2). Catalysed by phosphoglucomutase: pgm (AMJ98_CH03823).
3. D-Glucose 1-phosphate => UDP-glucose. UTP + D-Glucose 1-phosphate <=> Diphosphate + UDP-glucose (R00289, EC 2.7.7.9). Catalysed by UTP--glucose-1-phosphate uridylyltransferase: exoN (AMJ98_CH03785).

[UDP-Xyl/L-Ara biosynthesis, UDP-Glc => UDP-Xyl => UDP-L-Ala (module M00997, complete in this genome)]
1. UDP-glucose => UDP-glucuronate. UDP-glucose + H2O + 2 NAD+ <=> UDP-glucuronate + 2 NADH + 2 H+ (R00286, EC 1.1.1.22). Catalysed by UDPglucose 6-dehydrogenase: rkpK (AMJ98_CH03440).
2. UDP-glucuronate => UDP-D-xylose. UDP-glucuronate <=> UDP-D-xylose + CO2 (R01384, EC 4.1.1.35). Catalysed by UDP-glucuronate decarboxylase: AMJ98_CH00070, AMJ98_CH01400, AMJ98_CH03399, AMJ98_PE00174.
3. UDP-D-xylose <=> UDP-L-arabinose. UDP-L-arabinose <=> UDP-D-xylose (R01473, EC 5.1.3.5). Catalysed by UDP-arabinose 4-epimerase: exoB-1 (AMJ98_CH00071).

[UDP-QuiNAc biosynthesis, UDP-GlcNAc => UDP-QuiNAc (module M01009, complete in this genome)]
1. UDP-N-acetyl-alpha-D-glucosamine => UDP-2-acetamido-4-dehydro-2,6-dideoxyglucose. UDP-N-acetyl-alpha-D-glucosamine <=> UDP-2-acetamido-4-dehydro-2,6-dideoxyglucose + H2O (R10266, EC 4.2.1.135). Catalysed by UDP-N-acetylglucosamine 4,6-dehydratase: lpsB2 (AMJ98_PE00115).
2. UDP-2-acetamido-4-dehydro-2,6-dideoxyglucose => UDP-2-acetamido-2,6-dideoxy-alpha-D-glucose. UDP-2-acetamido-4-dehydro-2,6-dideoxyglucose + NADPH + H+ <=> UDP-2-acetamido-2,6-dideoxy-alpha-D-glucose + NADP+ (R12556, EC 1.1.1.426). Catalysed by UDP-N-acetyl-alpha-D-quinovosamine dehydrogenase: AMJ98_CH03010. Alternatively: UDP-2-acetamido-4-dehydro-2,6-dideoxyglucose + NADH + H+ <=> UDP-2-acetamido-2,6-dideoxy-alpha-D-glucose + NAD+ (R12760, EC 1.1.1.426). Catalysed by UDP-N-acetyl-alpha-D-quinovosamine dehydrogenase: AMJ98_CH03010.

[GDP-L-Fuc biosynthesis, GDP-Man => GDP-L-Fuc (module M01016, complete in this genome)]
1. GDP-mannose => GDP-4-dehydro-6-deoxy-D-mannose. GDP-mannose <=> GDP-4-dehydro-6-deoxy-D-mannose + H2O (R00888, EC 4.2.1.47). Catalysed by GDPmannose 4,6-dehydratase: noeL-1 (AMJ98_CH00806), noeL-2 (AMJ98_CH01390).
2. GDP-4-dehydro-6-deoxy-D-mannose => GDP-L-fucose. GDP-L-fucose + NADP+ <=> GDP-4-dehydro-6-deoxy-D-mannose + NADPH + H+ (R05692, EC 1.1.1.271). Catalysed by GDP-L-fucose synthase: AMJ98_CH00807.

[CMP-KDO biosynthesis, ribulose-5P => CMP-KDO (module M00063, partly present)]
1. D-Ribulose 5-phosphate => D-Arabinose 5-phosphate. D-Arabinose 5-phosphate <=> D-Ribulose 5-phosphate (R01530, EC 5.3.1.13). Catalysed by arabinose-5-phosphate isomerase: kdsD (AMJ98_CH03783).
2. D-Arabinose 5-phosphate => 3-Deoxy-D-manno-octulosonate 8-phosphate. 3-Deoxy-D-manno-octulosonate 8-phosphate + Orthophosphate <=> Phosphoenolpyruvate + D-Arabinose 5-phosphate + H2O (R03254, EC 2.5.1.55). Catalysed by 2-dehydro-3-deoxyphosphooctonate aldolase (KDO 8-P synthase): kdsA (AMJ98_CH01993).
3. 3-Deoxy-D-manno-octulosonate 8-phosphate => 3-Deoxy-D-manno-octulosonate. Reaction R03350. No gene is listed for this step.
4. 3-Deoxy-D-manno-octulosonate => CMP-3-deoxy-D-manno-octulosonate. CTP + 3-Deoxy-D-manno-octulosonate <=> Diphosphate + CMP-3-deoxy-D-manno-octulosonate (R03351, EC 2.7.7.38). Catalysed by 3-deoxy-manno-octulosonate cytidylyltransferase (CMP-KDO synthetase): kdsB (AMJ98_CH00137).

[dTDP-L-Rha biosynthesis, Glc-1P => dTDP-L-Rha (module M00793, partly present)]
1. D-Glucose 1-phosphate => dTDP-glucose. dTTP + D-Glucose 1-phosphate <=> Diphosphate + dTDP-glucose (R02328, EC 2.7.7.24). Catalysed by glucose-1-phosphate thymidylyltransferase: rmlA (AMJ98_CH00785).
2. dTDP-glucose => dTDP-4-oxo-6-deoxy-D-glucose. dTDP-glucose <=> dTDP-4-oxo-6-deoxy-D-glucose + H2O (R06513, EC 4.2.1.46). Catalysed by dTDP-glucose 4,6-dehydratase: rfbB (AMJ98_CH00805).
3. dTDP-4-oxo-6-deoxy-D-glucose <=> dTDP-4-dehydro-beta-L-rhamnose (R06514, EC 5.1.3.13). Catalysed by dTDP-4-dehydrorhamnose 3,5-epimerase: rfbC (AMJ98_CH00236).
4. dTDP-4-dehydro-beta-L-rhamnose => dTDP-L-rhamnose. Reaction R02777. No gene is listed for this step.

[CDP-Tyv biosynthesis, Glc-1P => CDP-Par => CDP-Tyv (module M01029, partly present)]
1. D-Glucose 1-phosphate => CDP-glucose. CTP + D-Glucose 1-phosphate <=> Diphosphate + CDP-glucose (R00956, EC 2.7.7.33). Catalysed by glucose-1-phosphate cytidylyltransferase: rfbF (AMJ98_CH00239).
2. CDP-glucose => CDP-4-dehydro-6-deoxy-D-glucose. CDP-glucose <=> CDP-4-dehydro-6-deoxy-D-glucose + H2O (R02426, EC 4.2.1.45). Catalysed by CDP-glucose 4,6-dehydratase: rfbG (AMJ98_CH00238).
3. CDP-4-dehydro-6-deoxy-D-glucose => CDP-4-dehydro-3,6-dideoxy-D-glucose. Reaction R03391 or R03392. No gene is listed for this step.
4. CDP-4-dehydro-3,6-dideoxy-D-glucose => CDP-3,6-dideoxy-D-glucose. Reaction R04265. No gene is listed for this step.
5. CDP-3,6-dideoxy-D-glucose <=> CDP-3,6-dideoxy-D-mannose (R04266, EC 5.1.3.10). Catalysed by CDP-paratose 2-epimerase: AMJ98_PE00169.

[GDP-D-Rha4N biosynthesis, Fru-6P => GDP-D-Rha4N (module M01006, partly present)]
1. D-Fructose 6-phosphate <=> D-Mannose 6-phosphate. Reaction R00772. No gene is listed for this step.
2. D-Mannose 6-phosphate <=> D-Mannose 1-phosphate (R01818, EC 5.4.2.8). Catalysed by phosphomannomutase: noeK (AMJ98_CH03445); mannose-1-phosphate guanylyltransferase / phosphomannomutase: AMJ98_PB00040.
3. D-Mannose 1-phosphate => GDP-mannose. GTP + D-Mannose 1-phosphate <=> Diphosphate + GDP-mannose (R00885, EC 2.7.7.13). Catalysed by mannose-1-phosphate guanylyltransferase: noeJ (AMJ98_CH03446); mannose-1-phosphate guanylyltransferase / phosphomannomutase: AMJ98_PB00040.
4. GDP-mannose => GDP-4-dehydro-6-deoxy-D-mannose. Reaction R00888 (noeL-1, noeL-2), as in step 1 of module M01016.
5. GDP-4-dehydro-6-deoxy-D-mannose => GDP-4-amino-4,6-dideoxy-alpha-D-mannose. Reaction R10460. No gene is listed for this step.

[UDP-MurNAc biosynthesis, anhMurNAc => UDP-MurNAc (module M00996, partly present)]
1. 1,6-Anhydro-N-acetyl-beta-muramate => N-Acetylmuramic acid 6-phosphate. ATP + 1,6-Anhydro-N-acetyl-beta-muramate + H2O <=> ADP + N-Acetylmuramic acid 6-phosphate (R12755, EC 2.7.1.170). Catalysed by anhydro-N-acetylmuramic acid kinase: anmK (AMJ98_CH02311).
2. N-Acetylmuramic acid 6-phosphate => N-Acetylmuramate. Reaction R11785. No gene is listed for this step.
3. N-Acetylmuramate => N-Acetylmuramic acid alpha-1-phosphate. N-Acetylmuramate + ATP <=> N-Acetylmuramic acid alpha-1-phosphate + ADP (R11024, EC 2.7.1.221). Catalysed by N-acetylmuramate 1-kinase: AMJ98_CH00029.
4. N-Acetylmuramic acid alpha-1-phosphate => UDP-N-acetylmuramate. N-Acetylmuramic acid alpha-1-phosphate + UTP <=> UDP-N-acetylmuramate + Diphosphate (R11025, EC 2.7.7.99). Catalysed by N-acetyl-alpha-D-muramate 1-phosphate uridylyltransferase: AMJ98_CH00028.

[GDP-DDmanHep biosynthesis, sedoheptulose-7P => GDP-DDmanHep (module M01028, partly present)]
1. Sedoheptulose 7-phosphate <=> D-glycero-alpha-D-manno-Heptose 7-phosphate (R09769, EC 5.3.1.28). Catalysed by D-sedoheptulose 7-phosphate isomerase: gmhA (AMJ98_PB00045).
2. D-glycero-alpha-D-manno-Heptose 7-phosphate => D-glycero-alpha-D-manno-Heptose 1,7-bisphosphate. D-glycero-alpha-D-manno-Heptose 7-phosphate + ATP <=> D-glycero-alpha-D-manno-Heptose 1,7-bisphosphate + ADP (R09770, EC 2.7.1.168). Catalysed by D-glycero-alpha-D-manno-heptose-7-phosphate kinase: AMJ98_PB00039.
3. D-glycero-alpha-D-manno-Heptose 1,7-bisphosphate => D-glycero-alpha-D-manno-Heptose 1-phosphate. Reaction R09771. No gene is listed for this step.
4. D-glycero-alpha-D-manno-Heptose 1-phosphate => GDP-D-glycero-alpha-D-manno-heptose. Reaction R09772. No gene is listed for this step.

[Further reactions]
* Sedoheptulose 7-phosphate <=> D-glycero-beta-D-manno-Heptose 7-phosphate (R05645, EC 5.3.1.28). Catalysed by D-sedoheptulose 7-phosphate isomerase: gmhA.
* UDP-N-acetyl-alpha-D-glucosamine => UDP-N-acetyl-2-amino-2-deoxy-D-glucuronate. UDP-N-acetyl-alpha-D-glucosamine + 2 NAD+ + H2O <=> UDP-N-acetyl-2-amino-2-deoxy-D-glucuronate + 2 NADH + 2 H+ (R00421, EC 1.1.1.136). Catalysed by UDP-N-acetyl-D-glucosamine dehydrogenase: AMJ98_PD00045.
* dTDP-4-oxo-6-deoxy-D-glucose => dTDP-4-amino-4,6-dideoxy-D-galactose. dTDP-4-amino-4,6-dideoxy-D-galactose + 2-Oxoglutarate <=> dTDP-4-oxo-6-deoxy-D-glucose + L-Glutamate (R04438, EC 2.6.1.59). Catalysed by dTDP-4-amino-4,6-dideoxygalactose transaminase: AMJ98_CH01154.
* UDP-glucuronate <=> UDP-D-galacturonate (R01385, EC 5.1.3.6). Catalysed by UDP-glucuronate 4-epimerase: lpsL (AMJ98_CH03449).
* UDP-glucose <=> UDP-alpha-D-galactose (R00291, EC 5.1.3.2). Catalysed by UDP-glucose 4-epimerase: exoB-2 (AMJ98_CH00583), exoB-3 (AMJ98_CH04210), AMJ98_PB00041.
* D-Glucose 1-phosphate => ADP-glucose. ATP + D-Glucose 1-phosphate <=> Diphosphate + ADP-glucose (R00948, EC 2.7.7.27). Catalysed by glucose-1-phosphate adenylyltransferase: glgC (AMJ98_CH03821).
* dTDP-6-deoxy-beta-L-talose <=> dTDP-L-rhamnose (R10279, EC 5.1.3.25). Catalysed by dTDP-L-rhamnose 4-epimerase: AMJ98_PE00168.
* alpha-D-Glucose 6-phosphate <=> D-Fructose 6-phosphate (R13199, EC 5.3.1.9). Catalysed by glucose-6-phosphate isomerase: pgi (AMJ98_CH00493).
* UDP-glucose => UDP-6-sulfoquinovose. UDP-glucose + Sulfite <=> UDP-6-sulfoquinovose + H2O (R05775, EC 3.13.1.1). Catalysed by UDP-sulfoquinovose synthase: AMJ98_CH03685.
* N-Acetyl-D-glucosamine => N-Acetyl-alpha-D-glucosamine 1-phosphate. N-Acetyl-D-glucosamine + ATP <=> N-Acetyl-alpha-D-glucosamine 1-phosphate + ADP (R08968, EC 2.7.1.162, 2.7.1.-). Catalysed by N-acetylmuramate 1-kinase: AMJ98_CH00029.
* D-Fructose => D-Fructose 6-phosphate. ATP + D-Fructose <=> ADP + D-Fructose 6-phosphate (R00760, EC 2.7.1.4). Catalysed by fructokinase: frk (AMJ98_CH00491).

[Modules complete in this genome]
* UDP-Glc biosynthesis, Glc => UDP-Glc (M00549)
* UDP-GlcNAc biosynthesis, prokaryotes, Fru-6P => UDP-GlcNAc (M00909)
* UDP-MurNAc biosynthesis, Fru-6P => UDP-MurNAc (M00995)
* GDP-L-Fuc biosynthesis, GDP-Man => GDP-L-Fuc (M01016)
* UDP-Xyl/L-Ara biosynthesis, UDP-Glc => UDP-Xyl => UDP-L-Ala (M00997)
* UDP-GlcA/GalA biosynthesis, UDP-Glc => UDP-GlcA => UDP-GalA (M00999)
* UDP-QuiNAc biosynthesis, UDP-GlcNAc => UDP-QuiNAc (M01009)
